Butanoate metabolism - Acinetobacter baumannii MDR-ZJ06
KEGG pathway abz00650
Organism: Acinetobacter baumannii MDR-ZJ06 (Prokaryotes > Bacteria > other Gammaproteobacteria > Acinetobacter)
The steps and any description are KEGG's general ones. This genome's genes are matched to them by orthology.
Class: Metabolism > Carbohydrate metabolism

[GABA (gamma-Aminobutyrate) shunt (module M00027, partly present)]
1) L-Glutamate => 4-Aminobutanoate. Reaction R00261. No gene is listed for this step.
2) 4-Aminobutanoate <=> Succinate semialdehyde. 4-Aminobutanoate + 2-Oxoglutarate <=> Succinate semialdehyde + L-Glutamate (R01648, EC 2.6.1.19). Catalysed by 4-aminobutyrate aminotransferase: gabT (ABZJ_03667).
3) Succinate semialdehyde => Succinate. Succinate semialdehyde + NAD+ + H2O <=> Succinate + NADH + H+ (R00713, EC 1.2.1.16). Catalysed by succinate-semialdehyde dehydrogenase / glutarate-semialdehyde dehydrogenase: ABZJ_00847, ABZJ_01530, ABZJ_03666. Alternatively: Succinate semialdehyde + NADP+ + H2O <=> Succinate + NADPH + H+ (R00714, EC 1.2.1.16, 1.2.1.79). Catalysed by succinate-semialdehyde dehydrogenase / glutarate-semialdehyde dehydrogenase: ABZJ_00847, ABZJ_01530, ABZJ_03666.

[Ketone body biosynthesis, acetyl-CoA => acetoacetate/3-hydroxybutyrate/acetone (module M00088, partly present)]
1) Acetyl-CoA <=> Acetoacetyl-CoA. 2 Acetyl-CoA <=> CoA + Acetoacetyl-CoA (R00238, EC 2.3.1.9). Catalysed by acetyl-CoA C-acetyltransferase: ABZJ_03275, ABZJ_03285, ABZJ_02407, ABZJ_01934.
2) Acetoacetyl-CoA + Acetyl-CoA => (S)-3-Hydroxy-3-methylglutaryl-CoA. Reaction R01978. No gene is listed for this step.
3) (S)-3-Hydroxy-3-methylglutaryl-CoA => Acetoacetate + Acetyl-CoA. (S)-3-Hydroxy-3-methylglutaryl-CoA <=> Acetyl-CoA + Acetoacetate (R01360, EC 4.1.3.4). Catalysed by hydroxymethylglutaryl-CoA lyase: ABZJ_01567.
4) Acetoacetate <=> (R)-3-Hydroxybutanoate. (R)-3-Hydroxybutanoate + NAD+ <=> Acetoacetate + NADH + H+ (R01361, EC 1.1.1.30). Catalysed by 3-hydroxybutyrate dehydrogenase: ABZJ_01941.
5) From the product of step 3: Acetoacetate => Acetone. Reaction R01366. No gene is listed for this step.

[Further reactions]
- Acetoacetate <=> Acetoacetyl-CoA. Succinyl-CoA + Acetoacetate <=> Succinate + Acetoacetyl-CoA (R00410, EC 2.8.3.5). Catalysed by 3-oxoacid CoA-transferase subunit A: ABZJ_01937; 3-oxoacid CoA-transferase subunit B: ABZJ_01936.
- Succinate <=> Fumarate. Quinone + Succinate <=> Hydroquinone + Fumarate (R02164, EC 1.3.5.1). Catalysed by succinate dehydrogenase flavoprotein subunit: ABZJ_03138; succinate dehydrogenase iron-sulfur subunit: ABZJ_03137; succinate dehydrogenase cytochrome b subunit: sdhC (ABZJ_03140); succinate dehydrogenase membrane anchor subunit: sdhD (ABZJ_03139).
- (R)-Malate <=> Pyruvate. (R)-Malate + NAD+ <=> Pyruvate + CO2 + NADH + H+ (R00215, EC 1.1.1.83). Catalysed by tartrate dehydrogenase/decarboxylase / D-malate dehydrogenase: ABZJ_00843.
- Pyruvate => (S)-2-Acetolactate. (S)-2-Acetolactate + CO2 <=> 2 Pyruvate (R00226, EC 2.2.1.6). Catalysed by acetolactate synthase I/II/III large subunit: ABZJ_00582, ABZJ_01059; acetolactate synthase I/III small subunit: ilvN (ABZJ_00583).
- (R)-Acetoin <=> (R,R)-Butane-2,3-diol. (R,R)-Butane-2,3-diol + NAD+ <=> (R)-Acetoin + NADH + H+ (R02946, EC 1.1.1.4). Catalysed by (R,R)-butanediol dehydrogenase / meso-butanediol dehydrogenase / diacetyl reductase: ABZJ_01905; meso-butanediol dehydrogenase / (S,S)-butanediol dehydrogenase / diacetyl reductase: ABZJ_01904.
- Diacetyl => (R)-Acetoin. (R)-Acetoin + NAD+ <=> Diacetyl + NADH + H+ (R02855, EC 1.1.1.303). Catalysed by (R,R)-butanediol dehydrogenase / meso-butanediol dehydrogenase / diacetyl reductase: ABZJ_01905; meso-butanediol dehydrogenase / (S,S)-butanediol dehydrogenase / diacetyl reductase: ABZJ_01904.
- Diacetyl => (S)-Acetoin. Diacetyl + NADH + H+ <=> (S)-Acetoin + NAD+ (R09078, EC 1.1.1.304). Catalysed by meso-butanediol dehydrogenase / (S,S)-butanediol dehydrogenase / diacetyl reductase: ABZJ_01904.
- (S)-Acetoin <=> (S,S)-Butane-2,3-diol. (S,S)-Butane-2,3-diol + NAD+ <=> (S)-Acetoin + NADH + H+ (R03707, EC 1.1.1.76). Catalysed by meso-butanediol dehydrogenase / (S,S)-butanediol dehydrogenase / diacetyl reductase: ABZJ_01904.
- Butanoyl-CoA => Crotonoyl-CoA. Butanoyl-CoA + FAD <=> FADH2 + Crotonoyl-CoA (R01175, EC 1.3.8.1). Catalysed by butyryl-CoA dehydrogenase: ABZJ_00134.
- Crotonoyl-CoA <=> (S)-3-Hydroxybutanoyl-CoA. (S)-3-Hydroxybutanoyl-CoA <=> Crotonoyl-CoA + H2O (R03026, EC 4.2.1.17). Catalysed by enoyl-CoA hydratase: ABZJ_01503, ABZJ_00135, ABZJ_01555; 3-hydroxyacyl-CoA dehydrogenase / enoyl-CoA hydratase / 3-hydroxybutyryl-CoA epimerase: ABZJ_03286; 3-hydroxyacyl-CoA dehydrogenase / enoyl-CoA hydratase / 3-hydroxybutyryl-CoA epimerase / enoyl-CoA isomerase: fadB (ABZJ_00349).
- (S)-3-Hydroxybutanoyl-CoA <=> Acetoacetyl-CoA. (S)-3-Hydroxybutanoyl-CoA + NAD+ <=> Acetoacetyl-CoA + NADH + H+ (R01975, EC 1.1.1.35). Catalysed by 3-hydroxyacyl-CoA dehydrogenase / enoyl-CoA hydratase / 3-hydroxybutyryl-CoA epimerase: ABZJ_03286; 3-hydroxyacyl-CoA dehydrogenase / enoyl-CoA hydratase / 3-hydroxybutyryl-CoA epimerase / enoyl-CoA isomerase: fadB.
- (S)-3-Hydroxybutanoyl-CoA <=> Acetoacetyl-CoA. (S)-3-Hydroxybutanoyl-CoA + NADP+ <=> Acetoacetyl-CoA + NADPH + H+ (R01976, EC 1.1.1.157). Catalysed by 3-hydroxybutyryl-CoA dehydrogenase: ABZJ_01505, ABZJ_01553.
- (S)-3-Hydroxybutanoyl-CoA <=> (R)-3-Hydroxybutanoyl-CoA (R03276, EC 5.1.2.3). Catalysed by 3-hydroxyacyl-CoA dehydrogenase / enoyl-CoA hydratase / 3-hydroxybutyryl-CoA epimerase: ABZJ_03286; 3-hydroxyacyl-CoA dehydrogenase / enoyl-CoA hydratase / 3-hydroxybutyryl-CoA epimerase / enoyl-CoA isomerase: fadB.
- (R)-3-Hydroxybutanoyl-CoA <=> Poly-beta-hydroxybutyrate. n (R)-3-Hydroxybutanoyl-CoA <=> Poly-beta-hydroxybutyrate + n CoA (R04254, EC 2.3.1.304). Catalysed by poly[(R)-3-hydroxyalkanoate] polymerase subunit PhaC: ABZJ_02554.
- Succinyl-CoA <=> Succinate. Succinyl-CoA + Acetate <=> Acetyl-CoA + Succinate (R10343, EC 2.8.3.18). Catalysed by succinyl-CoA:acetate CoA-transferase: ABZJ_03619.
- meso-2,3-Butanediol <=> (S)-Acetoin. meso-2,3-Butanediol + NAD+ <=> (S)-Acetoin + NADH + H+ (R10504, EC 1.1.1.-). Catalysed by (R,R)-butanediol dehydrogenase / meso-butanediol dehydrogenase / diacetyl reductase: ABZJ_01905.
- meso-2,3-Butanediol <=> (R)-Acetoin. meso-2,3-Butanediol + NAD+ <=> (R)-Acetoin + NADH + H+ (R10505, EC 1.1.1.-). Catalysed by meso-butanediol dehydrogenase / (S,S)-butanediol dehydrogenase / diacetyl reductase: ABZJ_01904.
